Pathway: Exopolysaccharide biosynthesis - Geobacter sp. 60473
KEGG pathway gec00543
Organism: Geobacter sp. 60473 (Prokaryotes > Bacteria > Thermodesulfobacteriota > Geobacter)
The steps and any description are KEGG's general ones. This genome's genes are matched to them by orthology.
Only part of this genome's gene assignments is listed here.
Class: Metabolism > Glycan biosynthesis and metabolism

Extracellular polysaccharides or exopolysaccharides (EPS) are diverse macromolecules synthesized by microorganisms and secreted into the surrounding environment. Major parts of biofilms for bacterial communities are formed by exopolysaccharides, such as colonic acid, alginate, Psl polysaccharide, poly-N-acetyl-glucosamine and vibrio polysaccharide. Other examples of EPSs include amylovoran and stewartan in plant-pathogenic bacteria, as well as industrially used xanthan.

Genes:
cysE (GEO60473_03980): serine O-acetyltransferase [K00640; EC 2.3.1.30]
